Ubiquinone and other terpenoid-quinone biosynthesis in Clostridioides difficile QCD 76w55
Subsystem of AGORA2 Clostridioides difficile QCD 76w55, a genome-scale metabolic model of Clostridioides difficile QCD 76w55, version 2.01. It holds 19 reactions and 3 genes.

1. Chorismate pyruvate lyase, EC 4.1.3.40
   chorismate => 4-hydroxybenzoate + Pyruvate  (cytosol)

2. Hydroxybenzoate octaprenyltransferase, EC 2.5.1.39
   4-hydroxybenzoate + all-trans-Octaprenyl diphosphate => 3-Octaprenyl-4-hydroxybenzoate + Diphosphate  (cytosol)

3. Octaprenyl-hydroxybenzoate decarboxylase, EC 4.1.1.-
   3-Octaprenyl-4-hydroxybenzoate + H+ => 2-Octaprenylphenol + CO2  (cytosol)
   Genes: WP_009893631.1

4. 2-Octaprenylphenol hydroxylase (anaerobic)
   2-Octaprenylphenol + 2 ATP + 3 H2O + NAD+ => 2-Octaprenyl-6-hydroxyphenol + 2 ADP + 3 H+ + NADH + 2 phosphate  (cytosol)

5. 2-octaprenyl-6-hydroxyphenol methylase, EC 2.1.1.222, 2.1.1.64
   2-Octaprenyl-6-hydroxyphenol + S-Adenosyl-L-methionine => 2-Octaprenyl-6-methoxyphenol + S-Adenosyl-L-homocysteine + H+  (cytosol)

6. 2-octaprenyl-6-methoxyphenol hydroxylase (anaerobic), EC 1.14.13.-
   2-Octaprenyl-6-methoxyphenol + 2 ATP + 3 H2O + NAD+ => 2-Octaprenyl-6-methoxy-1,4-benzoquinol + 2 ADP + 3 H+ + NADH + 2 phosphate  (cytosol)

7. 2-Octaprenyl-6-methoxy-benzoquinol methylase, EC 2.1.1.201
   2-Octaprenyl-6-methoxy-1,4-benzoquinol + S-Adenosyl-L-methionine => 2-Octaprenyl-3-methyl-6-methoxy- 1,4-benzoquinol + S-Adenosyl-L-homocysteine + H+  (cytosol)

8. 2-Octaprenyl-3-methyl-6-methoxy-1,4-benzoquinol hydroxylase (anaerobic), EC 1.14.13.-
   2-Octaprenyl-3-methyl-6-methoxy- 1,4-benzoquinol + 2 ATP + 3 H2O + NAD+ => 2-Octaprenyl-3-methyl-5-hydroxy-6-methoxy-1,4-benzoquinol + 2 ADP + 3 H+ + NADH + 2 phosphate  (cytosol)

9. 3-Dimethylubiquinonol 3-methyltransferase, EC 2.1.1.64
   2-Octaprenyl-3-methyl-5-hydroxy-6-methoxy-1,4-benzoquinol + S-Adenosyl-L-methionine => S-Adenosyl-L-homocysteine + H+ + Ubiquinol-8  (cytosol)

10. S-adenosylmethione:2-demthylmenaquinone methyltransferase (menaquinone 7), reversed, EC 2.1.1.163
   S-Adenosyl-L-homocysteine + H+ + Menaquinone 7 => 2-Demethylmenaquinone 7 + S-Adenosyl-L-methionine  (cytosol)

11. 1,4-dihydroxy-2-naphthoate polyprenyltransferase, EC 2.5.1.74
   2-Demethylmenaquinone 7 + CO2 + NADH + Diphosphate => 1,4-Dihydroxy-2-naphthoate + all-trans-Heptaprenyl diphosphate + NAD+  (cytosol)

12. 1,4-dihydroxy-2-naphthoate octaprenyltransferase, EC 2.5.1.74
   1,4-Dihydroxy-2-naphthoate + H+ + all-trans-Octaprenyl diphosphate => 2-Demethylmenaquinol 8 + CO2 + Diphosphate  (cytosol)

13. S-adenosylmethione:2-demthylmenaquinole methyltransferase (menaquinone 8), EC 2.1.1.163
   2-Demethylmenaquinol 8 + S-Adenosyl-L-methionine => S-Adenosyl-L-homocysteine + H+ + Menaquinol 8  (cytosol)

14. 2 succinyl 6 hydroxy 2 4 cyclohexadiene 1 carboxylate synthase, EC 4.2.99.20, 2.2.1.9
   2-Oxoglutarate + H+ + Isochorismate <=> 2-Succinyl-6-hydroxy-2,4-cyclohexadiene-1-carboxylate + CO2 + Pyruvate  (cytosol)

15. O-succinylbenzoate-CoA synthase, EC 4.2.1.-
   2-Succinyl-6-hydroxy-2,4-cyclohexadiene-1-carboxylate => H2O + o-Succinylbenzoate  (cytosol)

16. o-succinylbenzoate-CoA ligase, EC 6.2.1.26
   ATP + CoA + o-Succinylbenzoate => AMP + Diphosphate + O-Succinylbenzoyl-CoA  (cytosol)

17. 1,4-dihydroxy-2-naphthoyl-CoA synthase
   H+ + O-Succinylbenzoyl-CoA => 1,4-Dihydroxy-2-naphthoyl-CoA + H2O  (cytosol)
   Genes: KNZ77_RS04325 [WP_009892786.1] or UAA_RS0206050

18. naphthoate synthase, EC 4.1.3.36
   O-Succinylbenzoyl-CoA => CoA + 1,4-Dihydroxy-2-naphthoate  (cytosol)
   Genes: KNZ77_RS04325 [WP_009892786.1] or UAA_RS0206050

19. isochorismate synthase, EC 5.4.99.6
   chorismate <=> Isochorismate  (cytosol)

Genes: KNZ77_RS04325, UAA_RS0206050, WP_009893631.1